De Novo Triacylglycerol Biosynthesis TG(i-24:0/i-14:0/13:0) (SMP0149872)

Organism: Mus musculus
Category: Metabolite Pathway / Metabolic

Description:
A triglyceride (TG, triacylglycerol, TAG, or triacylglyceride) is an ester derived from glycerol and three fatty acids. Triglycerides are the main constituents of body fat in humans and other animals, as well as vegetable fat. They are also present in the blood to enable the bidirectional transference of adipose fat and blood glucose from the liver, and are a major component of human skin oils. (Wikipedia) De novo biosynthesis of triglycerides is also known as the phosphatidic acid pathway, and it is mainly associated with the liver and adipose tissue. All membrane-localized enzymes are coloured dark green in the image. First, dihydroxyacetone phosphate (or glycerone phosphate) from glycolysis is used by the cytosolic enzyme glycerol-3-phosphate dehydrogenase [NAD(+)] to synthesize sn-glycerol 3-phosphate. Second, the mitochondrial outer membrane enzyme glycerol-3-phosphate acyltransferase esterifies an acyl-group to the sn-1 position of sn-glycerol 3-phosphate to form 1-acyl-sn-glycerol 3-phosphate (lysophosphatidic acid or LPA). The next three steps are localized to the endoplasmic reticulum membrane. The enzyme 1-acyl-sn-glycerol-3-phosphate acyltransferase converts LPA into phosphatidic acid (1,2-diacyl-sn-glycerol 3-phosphate) by esterifying an acyl-group to the sn-2 position of the glycerol backbone. Next, magnesium-dependent phosphatidate phosphatase catalyzes the conversion of phosphatidic acid into diacylglycerol. Last, the enzyme diacylglycerol O-acyltransferase synthesizes triacylglycerol from diacylglycerol and a fatty acyl-CoA.

Proteins:
Glycerol-3-phosphate dehydrogenase [NAD(+)], cytoplasmic (Gpd1, P13707)

Metabolites:
Coenzyme A; DG(i-24:0/i-14:0/0:0); Dihydroxyacetone phosphate; Glycerol 3-phosphate; Hydrogen Ion; Isotetracosanoyl-CoA; Isotetradecanoyl-CoA; LysoPA(i-24:0/0:0); NAD; NADH; PA(i-24:0/i-14:0); Phosphate; TG(i-24:0/i-14:0/13:0); Tridecanoyl-CoA; Water

Reactions among these elements:
1. Dihydroxyacetone phosphate + NADH => Glycerol 3-phosphate + NAD; catalyst: Glycerol-3-phosphate dehydrogenase [NAD(+)], cytoplasmic (Gpd1)
2. Isotetracosanoyl-CoA + Glycerol 3-phosphate => Coenzyme A + LysoPA(i-24:0/0:0); catalyst: Glycerol-3-phosphate acyltransferase (Gpam)
3. LysoPA(i-24:0/0:0) + Isotetradecanoyl-CoA => Coenzyme A + PA(i-24:0/i-14:0); catalyst: 1-Acyl-sn-glycerol-3-phosphate acyltransferase (Agpat2)
4. PA(i-24:0/i-14:0) + Water => DG(i-24:0/i-14:0/0:0) + Phosphate; catalyst: Phosphatidate phosphatase (Lpin1)
5. DG(i-24:0/i-14:0/0:0) + Tridecanoyl-CoA => TG(i-24:0/i-14:0/13:0) + Coenzyme A; catalyst: Diacylglycerol O-acyltransferase

References:
PMID 3027100, PMID 3755721, PMID 3015943, PMID 1721057, PMID 16682971, PMID 16141072, PMID 9299423, PMID 14656967, PMID 15367102, PMID 11792863, PMID 11138012, PMID 9789033